One subsystem of B. stercoris H1 (complicatedZ/CGP), a genome-scale metabolic model of an organism or community that the file does not name: 9 reactions and 13 genes.
The model file names no subsystems; reactions are grouped by the subsystem or pathway that their identifiers have in BiGG, VMH, KEGG or MetaCyc, so a group may be only a fragment of its pathway.

reaction | equation | compartment | EC | gene rule | PMID
Pyruvate:carbon-dioxide ligase (ADP-forming) | ATP + Pyruvate + H2CO3 -> ADP + Phosphate + Oxaloacetate + H+ | cytosol | 6.4.1.1 | DHLNFPBA_02685 | -
(S)-malate:NAD+ oxidoreductase | NAD + L-Malate <-> NADH + Oxaloacetate + H+ | cytosol | 1.1.1.299, 1.1.1.37 | DHLNFPBA_03310 or DHLNFPBA_02357 | -
acetyl-CoA:oxaloacetate C-acetyltransferase (thioester-hydrolysing) | H2O + Acetyl-CoA + Oxaloacetate -> CoA + H+ + Citrate | cytosol | 2.3.3.1, 2.3.3.16, 2.3.3.3 | DHLNFPBA_00256 | -
citrate hydro-lyase (cis-aconitate-forming) | Citrate <-> H2O + cis-Aconitate | cytosol | 4.2.1.3, 4.2.1.4 | DHLNFPBA_00254 | -
isocitrate hydro-lyase (cis-aconitate-forming) | Isocitrate <-> H2O + cis-Aconitate | cytosol | 4.2.1.3 | DHLNFPBA_00254 | -
(S)-malate hydro-lyase (fumarate-forming) | L-Malate <-> H2O + Fumarate | cytosol | 4.2.1.2 | DHLNFPBA_00022 | -
Isocitrate:NADP+ oxidoreductase (decarboxylating) | NADP + Isocitrate <-> NADPH + H+ + Oxalosuccinate | cytosol | 1.1.1.42 | DHLNFPBA_00255 | -
oxalosuccinate carboxy-lyase (2-oxoglutarate-forming) | H+ + Oxalosuccinate -> CO2 + 2-Oxoglutarate | cytosol | 1.1.1.42, 4.1.1.- | DHLNFPBA_00255 | -
2-oxoglutarate:ferredoxin oxidoreductase (decarboxylating) | CoA + 2-Oxoglutarate + 2 Oxidizedferredoxin -> CO2 + H+ + Succinyl-CoA + 2 Reducedferredoxin | cytosol | 1.2.7.3 | DHLNFPBA_03067 or DHLNFPBA_01279 or DHLNFPBA_01283 or DHLNFPBA_03068 or DHLNFPBA_01280 or DHLNFPBA_03067 or DHLNFPBA_01282 | -

Genes: DHLNFPBA_00255, DHLNFPBA_02685, DHLNFPBA_03310, DHLNFPBA_02357, DHLNFPBA_00022, DHLNFPBA_00254, DHLNFPBA_00256, DHLNFPBA_03067, DHLNFPBA_01279, DHLNFPBA_01283, DHLNFPBA_03068, DHLNFPBA_01280, DHLNFPBA_01282

Subsystem: Citrate cycle (TCA cycle)